Fatty acid activation in an organism or community that the file does not name
Subsystem of SRR9275024.asm1 (Gibbons-Lab/2021_microbiome_course_data), a genome-scale metabolic model of an organism or community that the file does not name. It holds 7 reactions and 6 genes.
The model file names no subsystems; reactions are grouped by the subsystem or pathway that their identifiers have in BiGG, VMH, KEGG or MetaCyc, so a group may be only a fragment of its pathway.

1. Fatty acid  CoA ligase  hexadecanoate (FACOAL160), EC 6.2.1.3
   ATP + CoA + Hexadecanoate (n-C16:0) -> AMP + Palmitoyl-CoA (n-C16:0CoA) + Diphosphate  (cytosol)
   Genes: k141_25_163 or k141_33_13 or k141_36_8 or k141_46_15 or k141_53_197
   Rhea 30751, 30752; KEGG R01280; MetaNetX MNXR99153

2. Fatty acid  CoA ligase  hexadecenoate (FACOAL161)
   ATP + CoA + Hexadecenoate (n-C16:1) -> AMP + Hexadecenoyl-CoA (n-C16:1CoA) + Diphosphate  (cytosol)
   Genes: k141_25_163 or k141_33_13 or k141_36_8 or k141_46_15 or k141_53_197
   MetaNetX MNXR99156

3. Fatty acid  CoA ligase  octadecanoate (FACOAL180), EC 6.2.1.3
   ATP + CoA + Octadecanoate (n-C18:0) -> AMP + Diphosphate + Stearoyl-CoA (n-C18:0CoA)  (cytosol)
   Genes: k141_25_163 or k141_33_13 or k141_36_8 or k141_46_15 or k141_53_197
   Rhea 33615, 33616; MetaNetX MNXR99164

4. Fatty acid  CoA ligase  octadecenoate (FACOAL181)
   ATP + CoA + Octadecenoate (n-C18:1) -> AMP + Octadecenoyl-CoA (n-C18:1CoA) + Diphosphate  (cytosol)
   Genes: k141_14_41 or k141_25_163 or k141_33_13 or k141_36_8 or k141_46_15 or k141_53_197
   MetaNetX MNXR99168

5. Fatty-acid--CoA ligase (FACOAL1812)
   ATP + CoA + Vaccenic acid -> AMP + Diphosphate + Vaccenyl coenzyme A  (cytosol)
   Genes: k141_36_8
   MetaNetX MNXR99170

6. Linoleic acid:CoA ligase (AMP-forming) (FACOAL1821), EC 6.2.1.3
   ATP + CoA + Linoleic acid (all cis C18:2) n-6 -> AMP + Linoleic coenzyme A + Diphosphate  (cytosol)
   Genes: k141_25_163 or k141_33_13 or k141_36_8 or k141_46_15 or k141_53_197
   Rhea 33651, 33652; MetaNetX MNXR99175

7. Fatty-acid--CoA ligase (octanoate) (FACOAL80), EC 6.2.1.3
   ATP + CoA + Octanoate (n-C8:0) -> AMP + Octanoyl-CoA (n-C8:0CoA) + Diphosphate  (cytosol)
   Genes: k141_25_163 or k141_33_13 or k141_36_8 or k141_46_15 or k141_53_197
   Rhea 33631, 33632; MetaNetX MNXR99205